A KEGG organism pathway
Organism: Shewanella baltica OS223 (Prokaryotes > Bacteria > other Gammaproteobacteria > Shewanella)
Genes are placed on KEGG's reference pathway by orthology. The organism may not use every step.

## Reactions
* (3S,6R)-6-Isopropenyl-3-methyl-2-oxo-oxepanone => (5R)-6-Hydroxy-5-isopropenyl-2-methylhexanoate. (3S,6R)-6-Isopropenyl-3-methyl-2-oxo-oxepanone + H2O <=> (5R)-6-Hydroxy-5-isopropenyl-2-methylhexanoate (R06391, EC 3.1.1.83). Catalysed by epsilon-lactone hydrolase: Sbal223_3698.
* (4R,7R)-4-Isopropenyl-7-methyl-2-oxo-oxepanone => (3R)-6-Hydroxy-3-isopropenyl-heptanoate. (4R,7R)-4-Isopropenyl-7-methyl-2-oxo-oxepanone + H2O <=> (3R)-6-Hydroxy-3-isopropenyl-heptanoate (R06390, EC 3.1.1.83). Catalysed by epsilon-lactone hydrolase: Sbal223_3698.
* (3S,6S)-6-Isopropenyl-3-methyl-2-oxo-oxepanone => (5S)-6-Hydroxy-5-isopropenyl-2-methylhexanoate. (3S,6S)-6-Isopropenyl-3-methyl-2-oxo-oxepanone + H2O <=> (5S)-6-Hydroxy-5-isopropenyl-2-methylhexanoate (R06393, EC 3.1.1.83). Catalysed by epsilon-lactone hydrolase: Sbal223_3698.
* (4S,7R)-4-Isopropenyl-7-methyl-2-oxo-oxepanone => (3S)-6-Hydroxy-3-isopropenyl-heptanoate. (4S,7R)-4-Isopropenyl-7-methyl-2-oxo-oxepanone + H2O <=> (3S)-6-Hydroxy-3-isopropenyl-heptanoate (R06392, EC 3.1.1.83). Catalysed by epsilon-lactone hydrolase: Sbal223_3698.

This pathway is Limonene and pinene degradation - Shewanella baltica OS223.
KEGG pathway sbp00903
Class: Metabolism > Metabolism of terpenoids and polyketides
